Pathway: Base excision repair - Leuconostoc mesenteroides subsp. mesenteroides J18
KEGG pathway lmm03410
Organism: Leuconostoc mesenteroides subsp. mesenteroides J18 (Prokaryotes > Bacteria > Bacilli > Leuconostoc)
Projected from a reference pathway through KEGG orthologs, so not all of it need apply to this organism.
Class: Genetic Information Processing > Replication and repair

Genes
MI1_06500: uracil-DNA glycosylase [K03648; EC 3.2.2.27]
MI1_08055: A/G-specific adenine glycosylase [K03575; EC 3.2.2.31]
MI1_02350: 5-hydroxymethyluracil DNA glycosylase [K10563; EC 3.2.2.23, 4.2.99.18]
MI1_00955: 3-methyladenine DNA glycosylase [K01246; EC 3.2.2.20]
MI1_06835: exodeoxyribonuclease [K01142; EC 3.1.11.2]
MI1_03255: DNA polymerase I [K02335; EC 2.7.7.7]
MI1_06535: single-stranded-DNA-specific exonuclease RecJ [K07462; EC 3.1.-.-]
ligA (MI1_02550): aromatic ring-opening dioxygenase LigA [K01972; EC 6.5.1.2]
